Fatty Acid Degradation in an organism or community that the file does not name
Subsystem of SRR9274769.asm1 (Gibbons-Lab/2021_microbiome_course_data), a genome-scale metabolic model of an organism or community that the file does not name. It holds 3 reactions and 5 genes.
The model file names no subsystems; reactions are grouped by the subsystem or pathway that their identifiers have in BiGG, VMH, KEGG or MetaCyc, so a group may be only a fragment of its pathway.

1. Acyl-CoA dehydrogenase (butanoyl-CoA), EC 1.3.1.44, 1.3.1.9, 1.3.99.2
   Crotonoyl-CoA + H+ + NADH -> Butanoyl-CoA + NAD+  (cytosol)

2. Fatty acid  CoA ligase  tetradecanoate
   ATP + CoA + Tetradecanoate (n-C14:0) -> AMP + Diphosphate + Tetradecanoyl-CoA (n-C14:0CoA)  (cytosol)
   Genes: k141_47_35 or k141_47_40 or k141_47_93 or k141_82_16

3. R hydroxy acyl CoA thioesterase  C40
   (R)-3-Hydroxybutyryl-CoA + H2O -> (R)-3-Hydroxybutanoate + CoA + H+  (cytosol)
   Genes: k141_19_18